adenosylcobinamide-GDP biosynthesis from cobyrinate a,c-diamide in an organism or community that the file does not name
Subsystem of SRR22360822_bin.23 (ParkinsonLab/Chicken_microbiome), a genome-scale metabolic model of an organism or community that the file does not name. It holds 3 reactions and 2 genes.

reaction | equation | compartment | EC | gene rule | PMID
adenosylcobyric acid synthase (glutamine-hydrolysing) | 4 H2O + 4 ATP + 4 L-Glutamine + Adenosyl cobyrinate diamide → 4 Phosphate + 4 H+ + 4 ADP + 4 L-Glutamate + Adenosylcobyric acid | cytosol | 6.3.5.10 | k141_128938_12091_10646 | -
adenosylcobyric acid:(R)-1-aminopropan-2-yl phosphate ligase | ATP + Adenosylcobyric acid + (R)-1-Aminopropan-2-yl phosphate → Phosphate + H+ + ADP + Adenosyl cobinamide phosphate | cytosol | 6.3.1.10 | k141_82032_6839_7759 | -
adenosylcobyric acid:(R)-1-aminopropan-2-ol ligase (ADP-forming) | ATP + Adenosylcobyric acid + 1-Aminopropan-2-ol → Phosphate + H+ + ADP + Adenosyl cobinamide | cytosol | 6.3.1.10 | k141_82032_6839_7759 | -

Genes: k141_128938_12091_10646, k141_82032_6839_7759